Nucleotide Metabolism in an organism or community that the file does not name
Subsystem of WT_bin_22_pep (JianfengLiu1/Biohydrogen_GEMs_iMeta), a genome-scale metabolic model of an organism or community that the file does not name. It holds 5 reactions and 1 gene.
The model file names no subsystems; reactions are grouped by the subsystem or pathway that their identifiers have in BiGG, VMH, KEGG or MetaCyc, so a group may be only a fragment of its pathway.

1. Adenylate kinase (Inorganic triphosphate) (ADK2), EC 2.7.4.3
   AMP + Inorganic triphosphate <=> ADP + Diphosphate  (cytosol)
   Genes: WT_bin_22_GM001093
   MetaNetX MNXR95451

2. ATP deoxyguanosine 5'-phosphotransferase (DGNSK_1)
   ATP + Deoxyguanosine => ADP + DGMP + H+  (cytosol)

3. Purine-nucleoside phosphorylase (Deoxyadenosine) (PUNP2_1)
   Deoxyadenosine + Phosphate <=> 2-Deoxy-D-ribose 1-phosphate + Adenine  (cytosol)

4. Purine-nucleoside phosphorylase (Deoxyguanosine) (PUNP4_1)
   Deoxyguanosine + Phosphate <=> 2-Deoxy-D-ribose 1-phosphate + Guanine  (cytosol)

5. Pyrimidine-nucleoside phosphorylase (uracil) (PYNP2r_1)
   Phosphate + Uridine => Alpha-D-Ribose 1-phosphate + Uracil  (cytosol)